iEK1008 (mtefagh/sparseQFCA.jl): Anaplerotic Reactions
Organism: Mycobacterium tuberculosis H37Rv
3 reactions and 4 genes.
The model file names no subsystems; reactions are grouped by the subsystem or pathway that their identifiers have in BiGG, VMH, KEGG or MetaCyc, so a group may be only a fragment of its pathway.

- Isocitrate -> Glyoxylate + Succinate in the compartment. Isocitrate lyase (EC 4.1.3.1), encoded by aceAa and aceAb.
- Acetyl-CoA + Glyoxylate + H2O -> CoA + H+ + L-Malate in the compartment. Malate synthase (EC 2.3.3.9), encoded by glcB.
- L-Malate + NAD+ -> CO2 + NADH + Pyruvate in the compartment. Malic enzyme (NAD) (EC 1.1.1.38, 1.1.1.39), encoded by mez.